isoleucinebiosynthesisI(fromthreonine) in an organism or community that the file does not name
Subsystem of PlantCoreMetabolism v2.1.0 (corihart/Thesis_code), a genome-scale metabolic model of an organism or community that the file does not name. It holds 6 reactions.

1. THREDEHYD-RXN:Threonine dehydratase (THREDEHYD_RXN_p), EC 4.3.1.19
   L-Threonine + 0.04 H+ => NH3 + 2-OXOBUTANOATE  (plastid)

2. ACETOOHBUTSYN-RXN:Acetolactate synthase (ACETOOHBUTSYN_RXN_p), EC 2.2.1.6
   2-OXOBUTANOATE + Pyruvate + H+ => CARBON-DIOXIDE + 2-ACETO-2-HYDROXY-BUTYRATE  (plastid)

3. ACETOOHBUTREDUCTOISOM-RXN:Ketol-acid reductoisomerase (ACETOOHBUTREDUCTOISOM_RXN_p), EC 1.1.1.86
   NADPH + 2-ACETO-2-HYDROXY-BUTYRATE + H+ => 1-KETO-2-METHYLVALERATE + NADP  (plastid)

4. DIHYDROXYMETVALDEHYDRAT-RXN:Dihydroxy-acid dehydratase (DIHYDROXYMETVALDEHYDRAT_RXN_p), EC 4.2.1.9
   1-KETO-2-METHYLVALERATE => H2O + 2-KETO-3-METHYL-VALERATE  (plastid)

5. BRANCHED-CHAINAMINOTRANSFERILEU-RXN:Branched-chain amino acid aminotransferase (BRANCHED_CHAINAMINOTRANSFERILEU_RXN_p), EC 2.6.1.42
   2-KETOGLUTARATE + L-Isoleucine <=> L-Glutamate + 2-KETO-3-METHYL-VALERATE  (plastid)

6. BRANCHED-CHAINAMINOTRANSFERILEU-RXN:Branched-chain amino acid aminotransferase (BRANCHED_CHAINAMINOTRANSFERILEU_RXN_m), EC 2.6.1.42
   L-Isoleucine + 2-KETOGLUTARATE <=> L-Glutamate + 2-KETO-3-METHYL-VALERATE + 0.12 H+  (mitochondrion)